One subsystem of bg11-EX_photon_e:95.61-wt_30Context_Model (extrevaro/e-merlin), a genome-scale metabolic model of an organism or community that the file does not name: 3 reactions and 2 genes.
The model file names no subsystems; reactions are grouped by the subsystem or pathway that their identifiers have in BiGG, VMH, KEGG or MetaCyc, so a group may be only a fragment of its pathway.

1. 2C-methyl-D-erythritol 2,4 cyclodiphosphate dehydratase
   NADPH + 2-C-methyl-D-erythritol 2,4-cyclodiphosphate -> H2O + NADP+ + 1-hydroxy-2-methyl-2-(E)-butenyl 4-diphosphate  (cytosol)
   Genes: SGL_RS07775

2. 1-hydroxy-2-methyl-2-(E)-butenyl 4-diphosphate reductase (dmpp), EC 1.17.1.2
   H+ + NADPH + 1-hydroxy-2-methyl-2-(E)-butenyl 4-diphosphate -> H2O + NADP+ + Dimethylallyl diphosphate  (cytosol)
   Genes: SGL_RS13250

3. 1-hydroxy-2-methyl-2-(E)-butenyl 4-diphosphate reductase (ipdp), EC 1.17.1.2
   H+ + NADPH + 1-hydroxy-2-methyl-2-(E)-butenyl 4-diphosphate -> H2O + NADP+ + Isopentenyl diphosphate  (cytosol)
   Genes: SGL_RS13250

Subsystem: Terpenoid backbone biosynthesis